Valine, leucine and isoleucine degradation in Limosilactobacillus reuteri
Subsystem of Lreu_ca_gp_standardlized (Lactobacillus_reuteri_MM41A_GEM), a genome-scale metabolic model of Limosilactobacillus reuteri. It holds 3 reactions and 1 gene.
The model file names no subsystems; reactions are grouped by the subsystem or pathway that their identifiers have in BiGG, VMH, KEGG or MetaCyc, so a group may be only a fragment of its pathway.

1. 2-oxoisovalerate dehydrogenase (acylating; 4-methyl-2-oxopentaoate), EC 1.2.1, 1.2.1.25
   4-Methyl-2-oxopentanoate + CoA + NAD+ -> CO2 + Isovaleryl-CoA + NADH  (cytosol)
   Genes: G_MBLCLPDI_00191

2. 2-oxoisovalerate dehydrogenase (acylating; 3-methyl-2-oxobutanoate), EC 1.2.1.25
   3-Methyl-2-oxobutanoate + CoA + NAD+ -> CO2 + Isobutyryl-CoA + NADH  (cytosol)
   Genes: G_MBLCLPDI_00191

3. 2-oxoisovalerate dehydrogenase (acylating; 3-methyl-2-oxopentanoate), EC 1.2.1, 1.2.1.25
   (S)-3-Methyl-2-oxopentanoate + CoA + NAD+ -> 2-Methylbutanoyl-CoA + CO2 + NADH  (cytosol)
   Genes: G_MBLCLPDI_00191